Reactions with no subsystem in Zygosaccharomyces rouxii (strain ATCC 2623 / CBS 732 / NBRC 1130 / NCYC 568 / NRRL Y-229)
Subsystem of Path2Models BMID000000140682, a genome-scale metabolic model of Zygosaccharomyces rouxii (strain ATCC 2623 / CBS 732 / NBRC 1130 / NCYC 568 / NRRL Y-229). It holds 22 reactions and 35 genes.

1. O3-acetyl-L-serine:thiosulfate 2-amino-2-carboxyethyltransferase (reducing, L-cysteine-forming), EC 2.5.1.47, 2.5.1.49, 4.2.99.8
   H(+) + thioredoxin + trioxidosulfanidosulfate(1-) + O-acetyl-L-serine zwitterion <-> thioredoxin disulfide + acetate + L-cysteine zwitterion + HSO(3)(-)  (intracellular)
   Genes: ZYRO0G11198g or ZYRO0G20834g
   KEGG R04859

2. citrate oxaloacetate-lyase (forming acetate from the pro-S carboxymethyl group of citrate), EC 4.1.3.6
   citrate <-> acetate + oxaloacetate  (intracellular)
   Genes: ZYRO0E04290g or ZYRO0F04444g
   KEGG R00362

3. R02508, EC 2.5.1.48
   H(+) + succinate(2-) + cystathionine <-> L-cysteine zwitterion + O-succinyl-L-homoserinate(1-)  (intracellular)
   Genes: ZYRO0B08338g
   KEGG R02508

4. R03157, EC 3.1.2.4, 6.2.1.-
   CoA + ATP + 3-hydroxypropanoate <-> 3-hydroxypropanoyl-CoA(4-) + ADP + phosphate  (intracellular)
   Genes: ZYRO0F01254g
   KEGG R03157

5. methanol:hydrogen-peroxide oxidoreductase, EC 1.11.1.21, 1.11.1.6, 1.11.1.7
   2 H2O + formaldehyde <-> methanol + hydrogen peroxide  (intracellular)
   Genes: ZYRO0B16764g or ZYRO0C17820g or ZYRO0E10318g or ZYRO0F08426g or ZYRO0G22462g
   KEGG R00602

6. Cystathionine L-homocysteine-lyase (deaminating), EC 4.4.1.8
   H2O + cystathionine <-> homocysteine zwitterion + NH4(+) + pyruvate  (intracellular)
   Genes: ZYRO0G19162g
   KEGG R01285

7. 2-Acetolactate pyruvate-lyase (carboxylating), EC 2.2.1.6
   pyruvate + 2-Hydroxyethyl-ThPP <-> H(+) + 2-acetyllactate + Thiamine diphosphate  (intracellular)
   Genes: ZYRO0E04994g or ZYRO0G19954g
   KEGG R03050, R04672

8. pyruvate:NAD+ 2-oxidoreductase (CoA-acetylating), EC 1.2.1.-, 1.2.1.51, 1.2.4.1, 1.8.1.4, 2.3.1.12
   CoA + pyruvate + NAD(+) <-> NADH(2-) + CO(2) + acetyl-CoA(4-)  (intracellular)
   Genes: ZYRO0A01144g or ZYRO0A09196g or ZYRO0C02024g or ZYRO0F03542g
   KEGG R00209

9. Acetyl-CoA:carbon-dioxide ligase (ADP-forming), EC 6.4.1.2
   acetyl-CoA(4-) + Carboxybiotin-carboxyl-carrier protein <-> malonyl-CoA(5-) + Holo-[carboxylase]  (intracellular)
   Genes: ZYRO0D08910g
   KEGG R04386

10. biotin-carboxyl-carrier-protein:carbon-dioxide ligase (ADP-forming), EC 6.3.4.14
   ATP + bicarbonate + Holo-[carboxylase] <-> Carboxybiotin-carboxyl-carrier protein + ADP + phosphate  (intracellular)
   Genes: ZYRO0D08910g
   KEGG R04385

11. 2-Oxoglutarate dehydrogenase complex, EC 1.2.1.52, 1.2.4.2, 1.8.1.4, 2.3.1.61
   CoA + 2-oxoglutarate + NAD(+) <-> NADH(2-) + CO(2) + succinyl-CoA(5-)  (intracellular)
   Genes: ZYRO0A01386g or ZYRO0F03542g or ZYRO0F10494g
   KEGG R08549

12. 2-oxoglutarate:[dihydrolipoyllysine-residue succinyltransferase]-lipoyllysine 2-oxidoreductase (decarboxylating, acceptor-succinylating), EC 1.2.4.2
   2 H(+) + 2-oxoglutarate + Enzyme N6-(lipoyl)lysine <-> CO(2) + [Dihydrolipoyllysine-residue succinyltransferase] S-succinyldihydrolipoyllysine  (intracellular)
   Genes: ZYRO0A01386g or ZYRO0F03542g or ZYRO0F10494g
   KEGG R01700

13. (1R,2S)-1-hydroxybutane-1,2,4-tricarboxylate:NAD+ oxidoreductase (decarboxylating), EC 1.1.1.87
   H(+) + oxalo-glutarate <-> CO(2) + 2-oxoadipate(2-)  (intracellular)
   Genes: ZYRO0A01914g
   KEGG R01936

14. RXN-13158.c, EC 1.1.1.85
   NAD(+) + (2R,3S)-3-isopropylmalate(2-) <-> NADH(2-) + CO(2) + 4-methyl-2-oxopentanoate  (intracellular)
   Genes: ZYRO0E04796g
   KEGG R10052

15. 2-Propyn-1-al:NAD+ oxidoreductase, EC 1.2.1.3
   H2O + prop-2-ynal + NAD(+) <-> 2 H(+) + NADH(2-) + propynoate  (intracellular)
   Genes: ZYRO0C00484g or ZYRO0C08646g
   KEGG R02940

16. (1R,2S)-1-hydroxybutane-1,2,4-tricarboxylate:NAD+ oxidoreductase (decarboxylating), EC 1.1.1.155, 1.1.1.87
   H(+) + NADH(2-) + oxalo-glutarate <-> NAD(+) + (1R,2S)-homoisocitrate  (intracellular)
   Genes: ZYRO0A01914g
   KEGG R04862

17. L-Histidinol:NAD+ oxidoreductase, EC 1.1.1.23
   3 H(+) + 2 NADH(2-) + L-histidine zwitterion <-> L-histidinol(1+) + H2O + 2 NAD(+)  (intracellular)
   Genes: ZYRO0F17578g
   KEGG R01158

18. citrate hydroxymutase, EC 4.2.1.3
   isocitrate(3-) <-> citrate  (intracellular)
   Genes: ZYRO0C17974g or ZYRO0G22154g
   KEGG R01324

19. squalene synthase, EC 2.5.1.21
   H(+) + 2 Farnesyl diphosphate + NADPH <-> 2 diphosphate(3-) + squalene + NADP(+)  (intracellular)
   Genes: ZYRO0A00924g
   KEGG R06223

20. succinate:acceptor oxidoreductase, EC 1.3.99.1
   AH2 + fumarate(2-) <-> succinate(2-) + an oxidized electron acceptor  (intracellular)
   Genes: ZYRO0C01056g or ZYRO0C03828g or ZYRO0C10736g or ZYRO0G07788g or ZYRO0G20350g
   KEGG R00412

21. 3-isopropylmalate dehydratase, EC 4.2.1.33
   (2S)-2-isopropylmalate(2-) <-> (2R,3S)-3-isopropylmalate(2-)  (intracellular)
   Genes: ZYRO0G10076g
   KEGG R10170

22. BIOMASS_REACTION
   glycine + L-tyrosine zwitterion + L-aspartate(1-) + L-lysinium(1+) + L-threonine zwitterion + L-isoleucine zwitterion + L-leucine zwitterion + L-valine zwitterion + L-argininium(1+) + L-asparagine zwitterion + glutamate(1-) + L-glutamine zwitterion + L-proline + L-histidine zwitterion + L-alanine zwitterion + L-serine + L-cysteine zwitterion + L-methionine zwitterion + L-phenylalanine + L-tryptophan zwitterion + AMP + GMP(3-) + CMP + UMP(2-) + dAMP + dGMP(2-) + dCMP(2-) + dTMP + glycogen + ATP -> ADP + phosphate + biomass  (biomass)

Genes: ZYRO0D08910g, ZYRO0G11198g, ZYRO0G20834g, ZYRO0F01254g, ZYRO0C00484g, ZYRO0C08646g, ZYRO0E04994g, ZYRO0G19954g, ZYRO0B16764g, ZYRO0C17820g, ZYRO0E10318g, ZYRO0F08426g, ZYRO0G22462g, ZYRO0B08338g, ZYRO0G19162g, ZYRO0C17974g, ZYRO0G22154g, ZYRO0A00924g, ZYRO0A01144g, ZYRO0A09196g, ZYRO0C02024g, ZYRO0F03542g, ZYRO0A01386g, ZYRO0F10494g, ZYRO0C01056g, ZYRO0C03828g, ZYRO0C10736g, ZYRO0G07788g, ZYRO0G20350g, ZYRO0E04290g, ZYRO0F04444g, ZYRO0A01914g, ZYRO0E04796g, ZYRO0G10076g, ZYRO0F17578g